One subsystem of 367737.6 (emmamglass/PATHGENN), a genome-scale metabolic model of Aliarcobacter butzleri RM4018: 8 reactions and 11 genes.
The model file names no subsystems; reactions are grouped by the subsystem or pathway that their identifiers have in BiGG, VMH, KEGG or MetaCyc, so a group may be only a fragment of its pathway.
Gene identifiers with a prefix, such as abu:Abu_1756, appear to be sequence matches in KEGG and can belong to other species.

1. Hydroxymethylpyrimidine Kinase (Phosphorylating), EC 2.7.1.49
   Toxopyrimidine + ATP <=> ADP + H+ + 4-Amino-5-phosphomethyl-2-methylpyrimidine  (cytosol)
   Genes: abu:Abu_1756

2. Hydroxymethylpyrimidine Phosphokinase, EC 2.7.4.7
   4-Amino-5-phosphomethyl-2-methylpyrimidine + ATP <=> ADP + 4-Amino-2-methyl-5-diphosphomethylpyrimidine  (cytosol)
   Genes: abu:Abu_1756

3. Tmp-Ppase, EC 2.5.1.3
   4-Methyl-5--2-phosphoethyl-thiazole + 4-Amino-2-methyl-5-diphosphomethylpyrimidine + H+ <=> Thiamine phosphate + PPi  (cytosol)
   Genes: abu:Abu_2031 or gim:F1728_15065 or abu:Abu_0447

4. Thiamin Diphosphate Phosphohydrolase, EC 3.6.1.15
   H2O + TPP <=> Phosphate + H+ + Thiamine phosphate  (cytosol)
   Genes: gym:GYMC10_4490 or psuu:Psuf_007680

5. ATP:thiamin-phosphate phosphotransferase, EC 2.7.4.16
   ATP + Thiamine phosphate => ADP + TPP  (cytosol)
   Genes: abu:Abu_0740 or fat:DVK85_07160

6. Rxnqt-4191.D, EC 3.1.3.-, 3.1.3.100, 3.1.3.2
   H2O + Thiamine phosphate => Thiamin + Phosphate + H+  (cytosol)
   Genes: llm:llmg_1854 or psuu:Psuf_007680

7. rxn02485
   Toxopyrimidine => AIR  (cytosol)
   Genes: abu:Abu_0124

8. 1-Deoxy-D-Xylulose-5-Phosphate Synthase, EC 2.2.1.7
   Pyruvate + H+ + Glyceraldehyde3-phosphate => CO2 + 1-deoxy-D-xylulose5-phosphate  (cytosol)
   Genes: abu:Abu_2139

Genes: abu:Abu_2031, gim:F1728_15065, abu:Abu_0447, gym:GYMC10_4490, psuu:Psuf_007680, abu:Abu_0740, fat:DVK85_07160, abu:Abu_1756, abu:Abu_0124, llm:llmg_1854, abu:Abu_2139

Subsystem: Thiamine metabolism